One subsystem of GCA_900200035.1 (dienerlab/2026_strain_course), a genome-scale metabolic model of an organism or community that the file does not name: 9 reactions and 4 genes.

- H2O + S-Adenosyl-homocysteine <-> Adenine + S-Ribosylhomocysteine in the cytosol. S-Adenosyl-L-homocysteine homocysteinylribohydrolase (EC 3.2.2.9), encoded by FZTC01000014_1_327.
- H2O + 5-Methylthioadenosine <-> Adenine + 5-Methylthio-D-ribose in the cytosol. Methylthioadenosine methylthioribohydrolase (EC 3.2.2.9), encoded by FZTC01000014_1_327.
- H2O + 5'-Deoxyadenosine <-> Adenine + 5'-deoxyribose in the cytosol. 5'-deoxyadenosine nuclosidase (EC 3.2.2.9), encoded by FZTC01000014_1_327.
- H2O + 5'-Deoxyadenosine <-> Adenine + 5-Deoxy-D-ribose in the cytosol. 5'-deoxyadenosine nuclosidase (EC 3.2.2.9), encoded by FZTC01000014_1_327.
- ATP + 5'-deoxyribose -> H+ + ADP + 5-Deoxyribose-1-phosphate in the cytosol. S-methyl-5-thioribose kinase (EC 2.7.1.100), encoded by FZTC01000015_1_554.
- 5-Deoxyribose-1-phosphate <-> 5-deoxy-D-ribulose-1-phosphate-c0 in the cytosol. S-methyl-5-thioribose-1-phosphate isomerase (EC 5.3.1.23), encoded by FZTC01000015_1_555.
- 5-deoxy-D-ribulose-1-phosphate-c0 <-> Acetaldehyde + Glycerone-phosphate in the cytosol. 5-deoxyribulose-1-phosphate aldolase (EC 4.1.2.62), encoded by FZTC01000012_1_243.
- ATP + 5-Methylthio-D-ribose -> H+ + ADP + methylthioribose-1-phosphate in the cytosol. ATP:S5-methyl-5-thio-D-ribose 1-phosphotransferase (EC 2.7.1.100), encoded by FZTC01000015_1_554.
- methylthioribose-1-phosphate <-> methylthioribulose-1-phosphate in the cytosol. 5-Methylthio-5-deoxy-D-ribose-1-phosphate ketol-isomerase (EC 5.3.1.23), encoded by FZTC01000015_1_555.

Genes: FZTC01000014_1_327, FZTC01000015_1_554, FZTC01000015_1_555, FZTC01000012_1_243

Subsystem: 5'-deoxyadenosine degradation II